One subsystem of gapfilled (petemeng/metagenomics-best-practices), a genome-scale metabolic model of an organism or community that the file does not name: 3 reactions and 2 genes.
The model file names no subsystems; reactions are grouped by the subsystem or pathway that their identifiers have in BiGG, VMH, KEGG or MetaCyc, so a group may be only a fragment of its pathway.

1. Malic enzyme (NAD), EC 1.1.1.38, 1.1.1.39
   L-Malate + NAD+ → CO2 + NADH + Pyruvate  (cytosol)
   Genes: SGB_016__k141_14549_81
   Rhea 12653, 12654; KEGG R00214; MetaNetX MNXR101446

2. Malic enzyme (NADP), EC 1.1.1.40
   L-Malate + NADP+ → CO2 + NADPH + Pyruvate  (cytosol)
   Genes: SGB_016__k141_14549_81
   Rhea 18253, 18254; KEGG R00216; MetaNetX MNXR101443

3. Phosphoenolpyruvate carboxykinase, EC 4.1.1.49
   ATP + Oxaloacetate → ADP + CO2 + Phosphoenolpyruvate  (cytosol)
   Genes: SGB_016__k141_9063_4
   Rhea 18617, 18618; KEGG R00341; MetaNetX MNXR103099

Genes: SGB_016__k141_14549_81, SGB_016__k141_9063_4

Subsystem: Anaplerotic Reactions